Metabolic pathways - Grus americana (Whooping crane) (part 3 of 10)
KEGG pathway game01100
Organism: Grus americana (Whooping crane) (Eukaryotes > Animals > Birds > other Neoaves)
Derived from the reference map by orthology, which does not show that the pathway is active here.
Only part of this genome's gene assignments is listed here.

## Dermatan sulfate degradation (module M00076, complete in this genome)
Step 5: (GalNAc)2 (GlcA)1 (S)1 <=> DWA-2. G13043 + H2O <=> DWA-2 + N-Acetylgalactosamine (R07824, EC 3.2.1.35). Catalysed by hyaluronoglucosaminidase: 129198959, SPAM1 (129201404), HYAL1 (129211325), HYAL2 (129211563).

## Fatty acid biosynthesis, initiation (module M00082, complete in this genome)
Step 1: Acetyl-CoA <=> Malonyl-CoA. ATP + Acetyl-CoA + HCO3- <=> ADP + Orthophosphate + Malonyl-CoA (R00742, EC 6.4.1.2). Catalysed by acetyl-CoA carboxylase / biotin carboxylase 2: ACACB (129213843); acetyl-CoA carboxylase / biotin carboxylase 1: ACACA (129215208).
Step 2: Malonyl-CoA <=> Malonyl-[acyl-carrier protein]. Malonyl-CoA + Acyl-carrier protein <=> CoA + Malonyl-[acyl-carrier protein] (R01626, EC 2.3.1.85). Catalysed by fatty acid synthase, animal type: FASN.
Step 3: From the substrate of step 1: Acetyl-CoA <=> Acetyl-[acyl-carrier protein]. Acetyl-CoA + Acyl-carrier protein <=> CoA + Acetyl-[acyl-carrier protein] (R01624, EC 2.3.1.85). Catalysed by fatty acid synthase, animal type: FASN.
Step 4: Acetyl-[acyl-carrier protein] + Malonyl-[acyl-carrier protein] <=> Acetoacetyl-[acp]. Reaction R04355 (FASN, OXSM), as in step 1 of module M00083.

## Triacylglycerol biosynthesis (module M00089, complete in this genome)
Step 1: sn-Glycerol 3-phosphate <=> 1-Acyl-sn-glycerol 3-phosphate. sn-Glycerol 3-phosphate + Acyl-CoA <=> 1-Acyl-sn-glycerol 3-phosphate + CoA (R00851, EC 2.3.1.15). Catalysed by glycerol-3-phosphate O-acyltransferase 1/2: GPAM (129208846).
Step 2: 1-Acyl-sn-glycerol 3-phosphate <=> Phosphatidate. Phosphatidate + CoA <=> 1-Acyl-sn-glycerol 3-phosphate + Acyl-CoA (R02241, EC 2.3.1.51). Catalysed by lysophosphatidate acyltransferase: AGPAT2 (129215649); lysocardiolipin and lysophospholipid acyltransferase: LCLAT1 (129204132); lysophospholipid acyltransferase 1/2: MBOAT2 (129204346); lysophosphatidic acid acyltransferase / lysophosphatidylinositol acyltransferase: AGPAT3 (129201739), AGPAT4 (129204827); lysophosphatidiate acyltransferase: AGPAT5 (129204305).
Step 3: Phosphatidate <=> 1,2-Diacyl-sn-glycerol. Phosphatidate + H2O <=> 1,2-Diacyl-sn-glycerol + Orthophosphate (R02239, EC 3.1.3.4). Catalysed by phospholipid phosphatase: PLPP2 (129197351), PLPP1 (129199070), PLPP3 (129209494); phosphatidate phosphatase LPIN: LPIN2 (129202587), LPIN1 (129204075), LPIN3 (129214343).
Step 4: 1,2-Diacyl-sn-glycerol <=> Triacylglycerol. Triacylglycerol + CoA <=> 1,2-Diacyl-sn-glycerol + Acyl-CoA (R02251, EC 2.3.1.20). Catalysed by diacylglycerol O-acyltransferase 2: DGAT2 (129195789), 129211945.

## UDP-GlcNAc biosynthesis, eukaryotes, Fru-6P => UDP-GlcNAc (module M00892, complete in this genome)
Step 1: D-Fructose 6-phosphate <=> D-Glucosamine 6-phosphate. L-Glutamine + D-Fructose 6-phosphate <=> L-Glutamate + D-Glucosamine 6-phosphate (R00768, EC 2.6.1.16). Catalysed by glutamine---fructose-6-phosphate transaminase (isomerizing): GFPT1 (129196819), GFPT2 (129212887).
Step 2: D-Glucosamine 6-phosphate <=> N-Acetyl-D-glucosamine 6-phosphate. Acetyl-CoA + D-Glucosamine 6-phosphate <=> CoA + N-Acetyl-D-glucosamine 6-phosphate (R02058, EC 2.3.1.4). Catalysed by glucosamine-phosphate N-acetyltransferase: GNPNAT1 (129206674).
Step 3: N-Acetyl-D-glucosamine 6-phosphate <=> N-Acetyl-alpha-D-glucosamine 1-phosphate (R08193, EC 5.4.2.3). Catalysed by phosphoacetylglucosamine mutase: PGM3 (129205003).
Step 4: N-Acetyl-alpha-D-glucosamine 1-phosphate <=> UDP-N-acetyl-alpha-D-glucosamine. UTP + N-Acetyl-alpha-D-glucosamine 1-phosphate <=> Diphosphate + UDP-N-acetyl-alpha-D-glucosamine (R00416, EC 2.7.7.23). Catalysed by UDP-N-acetylglucosamine/UDP-N-acetylgalactosamine diphosphorylase: UAP1 (129209093), UAP1L1 (129215522).

## Proline metabolism (module M00972, complete in this genome)
Step 1: L-Ornithine <=> L-Glutamate 5-semialdehyde. L-Ornithine + 2-Oxoglutarate <=> L-Glutamate 5-semialdehyde + L-Glutamate (R00667, EC 2.6.1.13). Catalysed by ornithine--oxo-acid transaminase: OAT (129208600).
Step 2: L-Glutamate 5-semialdehyde <=> (S)-1-Pyrroline-5-carboxylate. L-Glutamate 5-semialdehyde <=> (S)-1-Pyrroline-5-carboxylate + H2O (R03314). Non-enzymatic.
Step 3: (S)-1-Pyrroline-5-carboxylate <=> L-Proline. L-Proline + NAD+ <=> (S)-1-Pyrroline-5-carboxylate + NADH + H+ (R01248, EC 1.5.1.2). Catalysed by pyrroline-5-carboxylate reductase: PYCR1 (129214671). Alternatively: L-Proline + NADP+ <=> (S)-1-Pyrroline-5-carboxylate + NADPH + H+ (R01251, EC 1.5.1.2). Catalysed by pyrroline-5-carboxylate reductase: PYCR1.
Step 4: L-Proline <=> (S)-1-Pyrroline-5-carboxylate. L-Proline + Quinone <=> (S)-1-Pyrroline-5-carboxylate + Hydroquinone (R01253, EC 1.5.5.2). Catalysed by proline dehydrogenase: PRODH (129213952).

## GPI-anchor remodeling (module M00983, complete in this genome)
Step 1: C22970 <=> C22971. C22970 + H2O <=> C22971 + Hexadecanoic acid (R13398, EC 3.-.-.-). Catalysed by GPI inositol-deacylase: PGAP1 (129207929).
Step 2: C22971 <=> C22963. C22971 + H2O <=> C22963 + Ethanolamine phosphate (R13399, EC 3.1.-.-). Catalysed by ethanolamine phosphate phosphodiesterase: MPPE1 (129203193).
Step 3: C22963 <=> C22964. C22963 + H2O <=> C22964 + Unsaturated fatty acid (R13394, EC 3.1.1.-). Catalysed by post-GPI attachment to proteins factor 3: PGAP3 (129195675).
Step 4: C22964 <=> C22965. C22964 + Stearoyl-CoA <=> C22965 + CoA (R13396, EC 2.3.1.-). Catalysed by post-GPI attachment to proteins factor 2: PGAP2 (129212316).

## GABA (gamma-Aminobutyrate) shunt (module M00027, complete in this genome)
Step 1: L-Glutamate <=> 4-Aminobutanoate. L-Glutamate <=> 4-Aminobutanoate + CO2 (R00261, EC 4.1.1.15). Catalysed by glutamate decarboxylase: GAD2 (129203516), GAD1 (129208278).
Step 2: 4-Aminobutanoate <=> Succinate semialdehyde. 4-Aminobutanoate + 2-Oxoglutarate <=> Succinate semialdehyde + L-Glutamate (R01648, EC 2.6.1.19). Catalysed by 4-aminobutyrate aminotransferase / (S)-3-amino-2-methylpropionate transaminase: ABAT (129213149).
Step 3: Succinate semialdehyde <=> Succinate. Succinate semialdehyde + NAD+ + H2O <=> Succinate + NADH + H+ (R00713, EC 1.2.1.24). Catalysed by succinate-semialdehyde dehydrogenase: 129200339, ALDH5A1 (129202902).

## C10-C20 isoprenoid biosynthesis, non-plant eukaryotes (module M00367, complete in this genome)
Step 1: Dimethylallyl diphosphate + Isopentenyl diphosphate <=> Geranyl diphosphate. Dimethylallyl diphosphate + Isopentenyl diphosphate <=> Diphosphate + Geranyl diphosphate (R01658, EC 2.5.1.1). Catalysed by farnesyl diphosphate synthase: FDPS (129197587); geranylgeranyl diphosphate synthase, type III: GGPS1 (129205154).
Step 2: Geranyl diphosphate + Isopentenyl diphosphate <=> trans,trans-Farnesyl diphosphate. Geranyl diphosphate + Isopentenyl diphosphate <=> Diphosphate + trans,trans-Farnesyl diphosphate (R02003, EC 2.5.1.10). Catalysed by farnesyl diphosphate synthase: FDPS; geranylgeranyl diphosphate synthase, type III: GGPS1.
Step 3: trans,trans-Farnesyl diphosphate + Isopentenyl diphosphate <=> Geranylgeranyl diphosphate. trans,trans-Farnesyl diphosphate + Isopentenyl diphosphate <=> Diphosphate + Geranylgeranyl diphosphate (R02061, EC 2.5.1.29). Catalysed by geranylgeranyl diphosphate synthase, type III: GGPS1.

## Inositol phosphate metabolism, Ins(1,3,4)P3 => phytate (module M00132, complete in this genome)
Step 1: 1D-myo-Inositol 1,3,4-trisphosphate <=> 1D-myo-Inositol 1,3,4,6-tetrakisphosphate. ATP + 1D-myo-Inositol 1,3,4-trisphosphate <=> ADP + 1D-myo-Inositol 1,3,4,6-tetrakisphosphate (R03429, EC 2.7.1.159). Catalysed by inositol-1,3,4-trisphosphate 5/6-kinase / inositol-tetrakisphosphate 1-kinase: ITPK1 (129206519).
Step 2: 1D-myo-Inositol 1,3,4,6-tetrakisphosphate <=> 1D-myo-Inositol 1,3,4,5,6-pentakisphosphate. ATP + 1D-myo-Inositol 1,3,4,6-tetrakisphosphate <=> ADP + 1D-myo-Inositol 1,3,4,5,6-pentakisphosphate (R03478, EC 2.7.1.140). Catalysed by inositol-polyphosphate multikinase: IPMK (129208880).
Step 3: 1D-myo-Inositol 1,3,4,5,6-pentakisphosphate <=> Phytic acid. Phytic acid + ADP <=> 1D-myo-Inositol 1,3,4,5,6-pentakisphosphate + ATP (R05202, EC 2.7.1.158). Catalysed by inositol-pentakisphosphate 2-kinase: IPPK (129211154).

## Glycosaminoglycan biosynthesis, chondroitin sulfate backbone (module M00058, complete in this genome)
Step 1: (Gal)2 (GlcA)1 (Xyl)1 (Ser)1 <=> (Gal)2 (GalNAc)1 (GlcA)1 (Xyl)1 (Ser)1. UDP-N-acetyl-D-galactosamine + G00157 <=> UDP + G00158 (R05929, EC 2.4.1.174). Catalysed by chondroitin sulfate N-acetylgalactosaminyltransferase 1/2: CSGALNACT1 (129206117), CSGALNACT2 (129208534).
Step 2: (Gal)2 (GalNAc)1 (GlcA)1 (Xyl)1 (Ser)1 <=> (Gal)2 (GalNAc)1 (GlcA)2 (Xyl)1 (Ser)1. UDP-D-glucuronate + G00158 <=> UDP + G00159 (R05931, EC 2.4.1.226). Catalysed by chondroitin polymerizing factor: CHPF (129208280); chondroitin polymerizing factor 2: CHPF2 (129202146); chondroitin sulfate synthase: CHSY3 (129199976), CHSY1 (129210905).
Step 3: (Gal)2 (GalNAc)1 (GlcA)2 (Xyl)1 (Ser)1 <=> (Gal)2 (GalNAc)2 (GlcA)2 (Xyl)1 (Ser)1. UDP-N-acetyl-D-galactosamine + G00159 <=> UDP + G00160 (R05932, EC 2.4.1.175). Catalysed by chondroitin polymerizing factor: CHPF; chondroitin sulfate synthase: CHSY3, CHSY1.

## Creatine pathway (module M00047, complete in this genome)
Step 1: L-Arginine <=> Guanidinoacetate. L-Arginine + Glycine <=> L-Ornithine + Guanidinoacetate (R00565, EC 2.1.4.1). Catalysed by glycine amidinotransferase: GATM (129210553).
Step 2: Guanidinoacetate <=> Creatine. S-Adenosyl-L-methionine + Guanidinoacetate <=> S-Adenosyl-L-homocysteine + Creatine (R01883, EC 2.1.1.2). Catalysed by guanidinoacetate N-methyltransferase: GAMT (129197377).
Step 3: Creatine <=> Phosphocreatine. ATP + Creatine <=> ADP + Phosphocreatine (R01881, EC 2.7.3.2). Catalysed by creatine kinase: CKMT2 (129199790), CKB (129207084), CKMT1A (129210709).
Step 4: Phosphocreatine <=> Creatinine. Phosphocreatine <=> Creatinine + Orthophosphate (R07420). Non-enzymatic.

## Proline biosynthesis, glutamate => proline (module M00015, complete in this genome)
Step 1: L-Glutamate <=> L-Glutamyl 5-phosphate. ATP + L-Glutamate <=> ADP + L-Glutamyl 5-phosphate (R00239, EC 2.7.2.11). Catalysed by delta-1-pyrroline-5-carboxylate synthetase: ALDH18A1 (129208939).
Step 2: L-Glutamyl 5-phosphate <=> L-Glutamate 5-semialdehyde. L-Glutamate 5-semialdehyde + Orthophosphate + NADP+ <=> L-Glutamyl 5-phosphate + NADPH + H+ (R03313, EC 1.2.1.41). Catalysed by delta-1-pyrroline-5-carboxylate synthetase: ALDH18A1.
Step 3: L-Glutamate 5-semialdehyde <=> (S)-1-Pyrroline-5-carboxylate. L-Glutamate 5-semialdehyde <=> (S)-1-Pyrroline-5-carboxylate + H2O (R03314). Non-enzymatic.
Step 4: (S)-1-Pyrroline-5-carboxylate <=> L-Proline. Reaction R01251 (PYCR1), as in step 3 of module M00972.

## Acylglycerol degradation (module M00098, complete in this genome)
Step 1: Triacylglycerol <=> 1,2-Diacyl-sn-glycerol. Triacylglycerol + H2O <=> 1,2-Diacyl-sn-glycerol + Fatty acid (R02250, EC 3.1.1.3). Catalysed by bile salt-stimulated lipase: CEL (129215361); patatin-like phospholipase domain-containing protein 2: PNPLA2 (129206536); endothelial lipase: LIPG (129199161).
Step 2: 1,2-Diacyl-sn-glycerol <=> 1-Acylglycerol. 1,2-Diacyl-sn-glycerol + H2O <=> 1-Acylglycerol + Fatty acid (R02687, EC 3.1.1.3). Catalysed by bile salt-stimulated lipase: CEL; patatin-like phospholipase domain-containing protein 2: PNPLA2; endothelial lipase: LIPG.
Step 3: 1-Acylglycerol <=> Glycerol. 1-Acylglycerol + H2O <=> Glycerol + Fatty acid (R01351, EC 3.1.1.23). Catalysed by acylglycerol lipase: MGLL (129211424).

## Betaine biosynthesis, choline => betaine (module M00555, complete in this genome)
Step 1: Choline <=> Betaine aldehyde. Choline + Acceptor <=> Betaine aldehyde + Reduced acceptor (R01025, EC 1.1.99.1). Catalysed by choline dehydrogenase: CHDH (129211143).
Step 2: Betaine aldehyde <=> Betaine. Betaine aldehyde + NAD+ + H2O <=> Betaine + NADH + 2 H+ (R02565, EC 1.2.1.8). Catalysed by aldehyde dehydrogenase family 7 member A1: ALDH7A1 (129199522). Alternatively: Betaine aldehyde + NADP+ + H2O <=> Betaine + NADPH + 2 H+ (R02566, EC 1.2.1.8). Catalysed by aldehyde dehydrogenase family 7 member A1: ALDH7A1.

## Glycosphingolipid biosynthesis, ganglio series, LacCer => GT3 (module M00069, complete in this genome)
Step 1: Lactosylceramide <=> GM3. CMP-N-acetylneuraminate + Lactosylceramide <=> CMP + GM3 (R05937, EC 2.4.3.9). Catalysed by lactosylceramide alpha-2,3-sialyltransferase (sialyltransferase 9): ST3GAL5 (129206010).
Step 2: GM3 <=> GD3. CMP-N-acetylneuraminate + GM3 <=> CMP + GD3 (R05940, EC 2.4.3.8). Catalysed by alpha-N-acetylneuraminate alpha-2,8-sialyltransferase (sialyltransferase 8A): ST8SIA1 (129207746).
Step 3: GD3 <=> GT3. CMP-N-acetylneuraminate + GD3 <=> CMP + GT3 (R05947, EC 2.4.3.8). Catalysed by alpha-N-acetyl-neuraminate alpha-2,8-sialyltransferase (sialyltransferase 8E): ST8SIA5 (129199183); alpha-N-acetylneuraminate alpha-2,8-sialyltransferase (sialyltransferase 8A): ST8SIA1.

## Keratan sulfate degradation (module M00079, complete in this genome)
Step 1: Keratan sulfate <=> (Gal)2 (GlcNAc)2 (S)3. Reaction R07805.
Step 2: (Gal)2 (GlcNAc)2 (S)3 <=> (Gal)2 (GlcNAc)2 (S)2. G01945 + H2O <=> G01977 + Sulfate (R07806, EC 3.1.6.4). Catalysed by N-acetylgalactosamine-6-sulfatase: GALNS (129212330).
Step 3: (Gal)2 (GlcNAc)2 (S)2 <=> (Gal)1 (GlcNAc)2 (S)2. G01977 + H2O <=> G13073 + D-Galactose (R07807, EC 3.2.1.23). Catalysed by beta-galactosidase: GLB1 (129202597).
Step 4: (Gal)1 (GlcNAc)2 (S)2 <=> (Gal)1 (GlcNAc)2 (S)1. G13073 + H2O <=> G13074 + Sulfate (R07808, EC 3.1.6.14). Catalysed by N-acetylglucosamine-6-sulfatase: GNS.
Step 5: (Gal)1 (GlcNAc)2 (S)1 <=> (Gal)1 (GlcNAc)1 (S)1. Reaction R07809.

## Phosphatidylcholine (PC) biosynthesis, choline => PC (module M00090, complete in this genome)
Step 1: Choline <=> Choline phosphate. ATP + Choline <=> ADP + Choline phosphate (R01021, EC 2.7.1.32). Catalysed by choline/ethanolamine kinase: CHKB (129201608), CHKA (129207015).
Step 2: Choline phosphate <=> CDP-choline. CTP + Choline phosphate <=> Diphosphate + CDP-choline (R01890, EC 2.7.7.15). Catalysed by choline-phosphate cytidylyltransferase: PCYT1B (129208718), PCYT1A (129209954).
Step 3: CDP-choline <=> Phosphatidylcholine. CDP-choline + 1,2-Diacyl-sn-glycerol <=> CMP + Phosphatidylcholine (R01321, EC 2.7.8.2). Catalysed by choline/ethanolamine phosphotransferase: CEPT1 (129196417).

## Phosphatidylcholine (PC) biosynthesis, PE => PC (module M00091, complete in this genome)
Step 1: Phosphatidylethanolamine <=> Phosphatidyl-N-methylethanolamine. S-Adenosyl-L-methionine + Phosphatidylethanolamine <=> S-Adenosyl-L-homocysteine + Phosphatidyl-N-methylethanolamine (R02056, EC 2.1.1.17). Catalysed by phosphatidylethanolamine/phosphatidyl-N-methylethanolamine N-methyltransferase: PEMT (129213379).
Step 2: Phosphatidyl-N-methylethanolamine <=> Phosphatidyl-N-dimethylethanolamine. S-Adenosyl-L-methionine + Phosphatidyl-N-methylethanolamine <=> S-Adenosyl-L-homocysteine + Phosphatidyl-N-dimethylethanolamine (R03424, EC 2.1.1.71). Catalysed by phosphatidylethanolamine/phosphatidyl-N-methylethanolamine N-methyltransferase: PEMT.
Step 3: Phosphatidyl-N-dimethylethanolamine <=> Phosphatidylcholine. S-Adenosyl-L-methionine + Phosphatidyl-N-dimethylethanolamine <=> S-Adenosyl-L-homocysteine + Phosphatidylcholine (R01320, EC 2.1.1.71). Catalysed by phosphatidylethanolamine/phosphatidyl-N-methylethanolamine N-methyltransferase: PEMT.

## Phosphatidylethanolamine (PE) biosynthesis, ethanolamine => PE (module M00092, complete in this genome)
Step 1: Ethanolamine <=> Ethanolamine phosphate. ATP + Ethanolamine <=> ADP + Ethanolamine phosphate (R01468, EC 2.7.1.82). Catalysed by ethanolamine kinase: ETNK2 (129196577), ETNK1 (129206646); choline/ethanolamine kinase: CHKB, CHKA.
Step 2: Ethanolamine phosphate <=> CDP-ethanolamine. CTP + Ethanolamine phosphate <=> Diphosphate + CDP-ethanolamine (R02038, EC 2.7.7.14). Catalysed by ethanolamine-phosphate cytidylyltransferase: PCYT2 (129214569).
Step 3: CDP-ethanolamine <=> Phosphatidylethanolamine. CDP-ethanolamine + 1,2-Diacyl-sn-glycerol <=> CMP + Phosphatidylethanolamine (R02057, EC 2.7.8.1). Catalysed by ethanolaminephosphotransferase: 129202447, SELENOI (129204725); choline/ethanolamine phosphotransferase: CEPT1.

## Glycogen biosynthesis, glucose-1P => glycogen/starch (module M00854, complete in this genome)
Step 1: D-Glucose 1-phosphate <=> UDP-glucose. Reaction R00289 (UGP2), as in step 1 of module M00129.
Step 2: UDP-glucose <=> Amylose. UDP-glucose + Amylose <=> UDP + Amylose (R00292, EC 2.4.1.11). Catalysed by glycogen synthase: GYS2 (129196007).
Step 3: From the substrate of step 1: D-Glucose 1-phosphate <=> ADP-glucose. Reaction R00948.
Step 4: ADP-glucose <=> Amylose. Reaction R02421.
Step 5: Amylose <=> Starch (R02110, EC 2.4.1.18). Catalysed by 1,4-alpha-glucan branching enzyme: GBE1 (129197491).

## Betaine metabolism, animals, betaine => glycine (module M00974, complete in this genome)
Step 1: Betaine <=> N,N-Dimethylglycine. Betaine + L-Homocysteine <=> N,N-Dimethylglycine + L-Methionine (R02821, EC 2.1.1.5). Catalysed by betaine-homocysteine S-methyltransferase: 129199908.
Step 2: N,N-Dimethylglycine <=> Sarcosine. N,N-Dimethylglycine + Tetrahydrofolate + Electron-transferring flavoprotein <=> Sarcosine + 5,10-Methylenetetrahydrofolate + Reduced electron-transferring flavoprotein (R01565, EC 1.5.8.4). Catalysed by dimethylglycine dehydrogenase: DMGDH (129199906).
Step 3: Sarcosine <=> Glycine. Sarcosine + Tetrahydrofolate + Electron-transferring flavoprotein <=> Glycine + 5,10-Methylenetetrahydrofolate + Reduced electron-transferring flavoprotein (R00611, EC 1.5.8.3). Catalysed by sarcosine dehydrogenase: SARDH (129215597).

## GDP-Man biosynthesis, Man => GDP-Man (module M01015, complete in this genome)
Step 1: D-Mannose <=> D-Mannose 6-phosphate. ATP + D-Mannose <=> ADP + D-Mannose 6-phosphate (R01326, EC 2.7.1.1). Catalysed by hexokinase: HK2, HK1, 129208990, HK3.
Step 2: D-Mannose 6-phosphate <=> D-Mannose 1-phosphate (R01818, EC 5.4.2.8). Catalysed by phosphomannomutase: PMM1 (129202173), PMM2 (129213151).
Step 3: D-Mannose 1-phosphate <=> GDP-mannose. GTP + D-Mannose 1-phosphate <=> Diphosphate + GDP-mannose (R00885, EC 2.7.7.13). Catalysed by mannose-1-phosphate guanylyltransferase: GMPPA (129208246).

## Polyamine biosynthesis, arginine => ornithine => putrescine (module M00134, complete in this genome)
Step 1: L-Arginine <=> L-Ornithine. L-Arginine + H2O <=> L-Ornithine + Urea (R00551, EC 3.5.3.1). Catalysed by arginase: ARG2 (129207653).
Step 2: L-Ornithine <=> Putrescine. L-Ornithine <=> Putrescine + CO2 (R00670, EC 4.1.1.17). Catalysed by ornithine decarboxylase: ODC1 (129204863).

## GABA biosynthesis, eukaryotes, putrescine => GABA (module M00135, complete in this genome)
Step 1: Putrescine <=> N-Acetylputrescine. Reaction R01156.
Step 2: N-Acetylputrescine <=> N4-Acetylaminobutanal. N-Acetylputrescine + H2O + Oxygen <=> N4-Acetylaminobutanal + Ammonia + Hydrogen peroxide (R04025, EC 1.4.3.4). Catalysed by monoamine oxidase: 129209666.
Step 3: N4-Acetylaminobutanal <=> 4-Acetamidobutanoate. N4-Acetylaminobutanal + NAD+ + H2O <=> 4-Acetamidobutanoate + NADH + H+ (R05050, EC 1.2.1.3). Catalysed by aldehyde dehydrogenase family 9 member A1: ALDH9A1 (129209267); aldehyde dehydrogenase family 7 member A1: ALDH7A1.
Step 4: 4-Acetamidobutanoate <=> 4-Aminobutanoate. Reaction R01987.

## Lactosylceramide biosynthesis (module M00066, complete in this genome)
Step 1: N-Acylsphingosine <=> Glucosylceramide. UDP-glucose + N-Acylsphingosine <=> UDP + Glucosylceramide (R01497, EC 2.4.1.80). Catalysed by ceramide glucosyltransferase: UGCG (129199594).
Step 2: Glucosylceramide <=> Lactosylceramide. Glucosylceramide + UDP-alpha-D-galactose <=> Lactosylceramide + UDP (R03354, EC 2.4.1.274). Catalysed by beta-1,4-galactosyltransferase 6: B4GALT6 (129202422); beta-1,4-galactosyltransferase 5: B4GALT5 (129214244).

## Glycosaminoglycan biosynthesis, heparan sulfate backbone (module M00059, complete in this genome)
Step 1: (Gal)2 (GlcA)1 (Xyl)1 (Ser)1 <=> (Gal)2 (GlcA)1 (GlcNAc)1 (Xyl)1 (Ser)1. UDP-N-acetyl-D-glucosamine + G00157 <=> UDP + G00162 (R05930, EC 2.4.1.223). Catalysed by alpha-1,4-N-acetylglucosaminyltransferase EXTL2: EXTL2 (129209473).
Step 2: (Gal)2 (GlcA)1 (GlcNAc)1 (Xyl)1 (Ser)1 <=> (Gal)2 (GlcA)2 (GlcNAc)1 (Xyl)1 (Ser)1. UDP-D-glucuronate + G00162 <=> UDP + G00163 (R05935, EC 2.4.1.225). Catalysed by glucuronyl/N-acetylglucosaminyl transferase EXT1: EXTL1 (129195811), EXT1 (129202144); glucuronyl/N-acetylglucosaminyl transferase EXT2: EXT2 (129207309).
Step 3: (Gal)2 (GlcA)2 (GlcNAc)1 (Xyl)1 (Ser)1 <=> (Gal)2 (GlcA)2 (GlcNAc)2 (Xyl)1 (Ser)1. Reaction R05936.

## Glutathione biosynthesis, glutamate => glutathione (module M00118, complete in this genome)
Step 1: L-Glutamate <=> gamma-L-Glutamyl-L-cysteine. ATP + L-Glutamate + L-Cysteine <=> ADP + Orthophosphate + gamma-L-Glutamyl-L-cysteine (R00894, EC 6.3.2.2). Catalysed by glutamate---cysteine ligase catalytic subunit: GCLC (129204272); glutamate---cysteine ligase regulatory subunit: GCLM (129209086).
Step 2: gamma-L-Glutamyl-L-cysteine <=> Glutathione. ATP + gamma-L-Glutamyl-L-cysteine + Glycine <=> ADP + Orthophosphate + Glutathione (R00497, EC 6.3.2.3). Catalysed by glutathione synthase: GSS (129214056).

## Sphingosine degradation (module M00100, complete in this genome)
Step 1: Sphingosine <=> Sphingosine 1-phosphate. Sphingosine + ATP <=> Sphingosine 1-phosphate + ADP (R01926, EC 2.7.1.91). Catalysed by sphingosine kinase: SPHK1 (129214527).
Step 2: Sphingosine 1-phosphate <=> Ethanolamine phosphate. Sphingosine 1-phosphate <=> Ethanolamine phosphate + Hexadecenal (R06516, EC 4.1.2.27). Catalysed by sphinganine-1-phosphate aldolase: SGPL1 (129208439).

## Glycosphingolipid biosynthesis, lacto-series, LacCer => Lc4Cer (module M00070, complete in this genome)
Step 1: Lactosylceramide <=> Lc3Cer. UDP-N-acetyl-D-glucosamine + Lactosylceramide <=> UDP + Lc3Cer (R05971, EC 2.4.1.206). Catalysed by beta-1,3-N-acetylglucosaminyltransferase 5: B3GNT5 (129209886).
Step 2: Lc3Cer <=> Lc4Cer. UDP-D-galactose + Lc3Cer <=> UDP + Lc4Cer (R06006, EC 2.4.1.86). Catalysed by beta-1,3-galactosyltransferase 1: B3GALT1 (129208149); beta-1,3-galactosyltransferase 2: B3GALT2 (129209686).

## Glycogen degradation, glycogen => glucose-6P (module M00855, complete in this genome)
Step 1: Starch <=> D-Glucose 1-phosphate. Starch + Orthophosphate <=> Amylose + D-Glucose 1-phosphate (R02111, EC 2.4.1.1). Catalysed by glycogen phosphorylase: PYGB (129203979), PYGL (129207302); glycogen debranching enzyme: AGL (129209209).
Step 2: D-Glucose 1-phosphate <=> D-Glucose 6-phosphate (R08639, EC 5.4.2.2). Catalysed by phosphoglucomutase: PGM1 (129209524).

## Lipoic acid biosynthesis, animals and bacteria, octanoyl-ACP => dihydrolipoyl-H => dihydrolipoyl-E2 (module M00883, complete in this genome)
Step 1: Octanoyl-[acp] <=> [Glycine cleavage system H]-N6-octanoyl-L-lysine. Octanoyl-[acp] + Glycine cleavage system H <=> [Glycine cleavage system H]-N6-octanoyl-L-lysine + Acyl-carrier protein (R12428, EC 2.3.1.181). Catalysed by lipoyl(octanoyl) transferase 2: LIPT2 (129210642).
Step 2: [Glycine cleavage system H]-N6-octanoyl-L-lysine <=> Dihydrolipoylprotein. Reaction R12424.
Step 3: Dihydrolipoylprotein <=> Enzyme N6-(dihydrolipoyl)lysine. Dihydrolipoylprotein + Lipoyl-carrier protein E2 <=> Glycine cleavage system H + Enzyme N6-(dihydrolipoyl)lysine (R12432, EC 2.3.1.204). Catalysed by lipoyltransferase 1: LIPT1 (129201860).

## GDP-L-Fuc biosynthesis, GDP-Man => GDP-L-Fuc (module M01016, complete in this genome)
Step 1: GDP-mannose <=> GDP-4-dehydro-6-deoxy-D-mannose. GDP-mannose <=> GDP-4-dehydro-6-deoxy-D-mannose + H2O (R00888, EC 4.2.1.47). Catalysed by GDPmannose 4,6-dehydratase: GMDS (129202716).
Step 2: GDP-4-dehydro-6-deoxy-D-mannose <=> GDP-L-fucose. GDP-L-fucose + NADP+ <=> GDP-4-dehydro-6-deoxy-D-mannose + NADPH + H+ (R05692, EC 1.1.1.271). Catalysed by GDP-L-fucose synthase: GFUS (129203641).

## Bile acid biosynthesis, cholesterol => cholate/chenodeoxycholate (module M00104, partly present)
Step 1: Cholesterol <=> 7alpha-Hydroxycholesterol. Cholesterol + Oxygen + [Reduced NADPH---hemoprotein reductase] <=> 7alpha-Hydroxycholesterol + [Oxidized NADPH---hemoprotein reductase] + H2O (R01463, EC 1.14.14.23). Catalysed by cholesterol 7alpha-monooxygenase: 129203714.
Step 2: 7alpha-Hydroxycholesterol <=> 7alpha-Hydroxycholest-4-en-3-one. Reaction R04263.
Step 3: 7alpha-Hydroxycholest-4-en-3-one <=> 4-Cholesten-7alpha,12alpha-diol-3-one. 7alpha-Hydroxycholest-4-en-3-one + [Reduced NADPH---hemoprotein reductase] + Oxygen <=> 4-Cholesten-7alpha,12alpha-diol-3-one + [Oxidized NADPH---hemoprotein reductase] + H2O (R04826, EC 1.14.14.139). Catalysed by sterol 12-alpha-hydroxylase: 129202904.
Step 4: 4-Cholesten-7alpha,12alpha-diol-3-one <=> 7alpha,12alpha-Dihydroxy-5beta-cholestan-3-one. Reaction R04823.
Step 5: 7alpha,12alpha-Dihydroxy-5beta-cholestan-3-one <=> 3alpha,7alpha,12alpha-Trihydroxy-5beta-cholestane. Reaction R04824 or R04825.
Step 6: 3alpha,7alpha,12alpha-Trihydroxy-5beta-cholestane <=> 3alpha,7alpha,12alpha,26-Tetrahydroxy-5beta-cholestane. 3alpha,7alpha,12alpha-Trihydroxy-5beta-cholestane + Oxygen + 2 H+ + 2 Reduced adrenal ferredoxin <=> 3alpha,7alpha,12alpha,26-Tetrahydroxy-5beta-cholestane + H2O + 2 Oxidized adrenal ferredoxin (R04807, EC 1.14.15.15). Catalysed by cholestanetriol 26-monooxygenase: 129208218.
Step 7: 3alpha,7alpha,12alpha,26-Tetrahydroxy-5beta-cholestane <=> 3alpha,7alpha,12alpha-Trihydroxy-5beta-cholestan-26-al (R08759, EC 1.14.15.15). Catalysed by cholestanetriol 26-monooxygenase: 129208218.
Step 8: 3alpha,7alpha,12alpha-Trihydroxy-5beta-cholestan-26-al <=> 3alpha,7alpha,12alpha-Trihydroxy-5beta-cholestanoate. 3alpha,7alpha,12alpha-Trihydroxy-5beta-cholestan-26-al + Oxygen + 2 H+ + 2 Reduced adrenal ferredoxin <=> 3alpha,7alpha,12alpha-Trihydroxy-5beta-cholestanoate + H2O + 2 Oxidized adrenal ferredoxin (R08761, EC 1.14.15.15). Catalysed by cholestanetriol 26-monooxygenase: 129208218.
Step 9: 3alpha,7alpha,12alpha-Trihydroxy-5beta-cholestanoate <=> (25R)-3alpha,7alpha,12alpha-Trihydroxy-5beta-cholestan-26-oyl-CoA. Reaction R08733.
Step 10: (25R)-3alpha,7alpha,12alpha-Trihydroxy-5beta-cholestan-26-oyl-CoA <=> (25S)-3alpha,7alpha,12alpha-Trihydroxy-5beta-cholestan-26-oyl-CoA (R08734, EC 5.1.99.4). Catalysed by alpha-methylacyl-CoA racemase: AMACR (129199261).
Step 11: (25S)-3alpha,7alpha,12alpha-Trihydroxy-5beta-cholestan-26-oyl-CoA <=> (24E)-3alpha,7alpha,12alpha-Trihydroxy-5beta-cholest-24-enoyl-CoA. Reaction R08735 (ACOX2), as in step 1 of module M00862.
Step 12: (24E)-3alpha,7alpha,12alpha-Trihydroxy-5beta-cholest-24-enoyl-CoA <=> (24R,25R)-3alpha,7alpha,12alpha,24-Tetrahydroxy-5beta-cholestanoyl-CoA. Reaction R04813 (HSD17B4), as in step 2 of module M00862.
Step 13: (24R,25R)-3alpha,7alpha,12alpha,24-Tetrahydroxy-5beta-cholestanoyl-CoA <=> 3alpha,7alpha,12alpha-Trihydroxy-5beta-24-oxocholestanoyl-CoA. Reaction R04812 (HSD17B4), as in step 3 of module M00862.
Step 14: 3alpha,7alpha,12alpha-Trihydroxy-5beta-24-oxocholestanoyl-CoA <=> Choloyl-CoA. Reaction R03719 (SCP2), as in step 4 of module M00862.
Step 15: Choloyl-CoA <=> Cholic acid. Choloyl-CoA + H2O <=> Cholic acid + CoA (R07296, EC 3.1.2.27). Catalysed by bile acid-CoA:amino acid N-acyltransferase: 129207046.
Step 16: From the product of step 2: 7alpha-Hydroxycholest-4-en-3-one <=> 7alpha-Hydroxy-5beta-cholestan-3-one. Reaction R04817.
Step 17: 7alpha-Hydroxy-5beta-cholestan-3-one <=> 3alpha,7alpha-Dihydroxy-5beta-cholestane. Reaction R04818 or R04819.
Step 18: 3alpha,7alpha-Dihydroxy-5beta-cholestane <=> 3alpha,7alpha,26-Trihydroxy-5beta-cholestane. 3alpha,7alpha-Dihydroxy-5beta-cholestane + Oxygen + 2 H+ + 2 Reduced adrenal ferredoxin <=> 3alpha,7alpha,26-Trihydroxy-5beta-cholestane + H2O + 2 Oxidized adrenal ferredoxin (R04806, EC 1.14.15.15). Catalysed by cholestanetriol 26-monooxygenase: 129208218.
Step 19: 3alpha,7alpha,26-Trihydroxy-5beta-cholestane <=> 3alpha,7alpha-Dihydroxy-5beta-cholestan-26-al (R08758, EC 1.14.15.15). Catalysed by cholestanetriol 26-monooxygenase: 129208218.
Step 20: 3alpha,7alpha-Dihydroxy-5beta-cholestan-26-al <=> 3alpha,7alpha-Dihydroxy-5beta-cholestanate. 3alpha,7alpha-Dihydroxy-5beta-cholestan-26-al + Oxygen + 2 H+ + 2 Reduced adrenal ferredoxin <=> 3alpha,7alpha-Dihydroxy-5beta-cholestanate + H2O + 2 Oxidized adrenal ferredoxin (R08760, EC 1.14.15.15). Catalysed by cholestanetriol 26-monooxygenase: 129208218.
Step 21: 3alpha,7alpha-Dihydroxy-5beta-cholestanate <=> (25R)-3alpha,7alpha-Dihydroxy-5beta-cholestanoyl-CoA. Reaction R08738.
Step 22: (25R)-3alpha,7alpha-Dihydroxy-5beta-cholestanoyl-CoA <=> (25S)-3alpha,7alpha-Dihydroxy-5beta-cholestanoyl-CoA (R08739, EC 5.1.99.4). Catalysed by alpha-methylacyl-CoA racemase: AMACR.
Step 23: (25S)-3alpha,7alpha-Dihydroxy-5beta-cholestanoyl-CoA <=> (24E)-3alpha,7alpha-Dihydroxy-5beta-cholest-24-enoyl-CoA. Reaction R08740 (ACOX2), as in step 5 of module M00862.
Step 24: (24E)-3alpha,7alpha-Dihydroxy-5beta-cholest-24-enoyl-CoA <=> (24R,25R)-3alpha,7alpha,24-Trihydroxy-5beta-cholestanoyl-CoA. Reaction R04809 (HSD17B4), as in step 6 of module M00862.
Step 25: (24R,25R)-3alpha,7alpha,24-Trihydroxy-5beta-cholestanoyl-CoA <=> 3alpha,7alpha-Dihydroxy-5beta-24-oxocholestanoyl-CoA. Reaction R04810 (HSD17B4), as in step 7 of module M00862.
Step 26: 3alpha,7alpha-Dihydroxy-5beta-24-oxocholestanoyl-CoA <=> Chenodeoxycholoyl-CoA. Reaction R04811 (SCP2), as in step 8 of module M00862.
Step 27: Chenodeoxycholoyl-CoA <=> Chenodeoxycholate. Chenodeoxycholate + CoA <=> Chenodeoxycholoyl-CoA + H2O (R03974, EC 3.1.2.27). Catalysed by bile acid-CoA:amino acid N-acyltransferase: 129207046.

## Cholesterol biosynthesis, FPP => cholesterol (module M00101, partly present)
Step 1: trans,trans-Farnesyl diphosphate <=> Presqualene diphosphate. 2 trans,trans-Farnesyl diphosphate <=> Diphosphate + Presqualene diphosphate (R00702, EC 2.5.1.21). Catalysed by farnesyl-diphosphate farnesyltransferase: FDFT1 (129204269).
Step 2: Presqualene diphosphate <=> Squalene. Presqualene diphosphate + NADPH + H+ <=> Diphosphate + Squalene + NADP+ (R02872, EC 2.5.1.21). Catalysed by farnesyl-diphosphate farnesyltransferase: FDFT1.
Step 3: Squalene <=> (S)-2,3-Epoxysqualene. Squalene + Oxygen + [Reduced NADPH---hemoprotein reductase] <=> (S)-2,3-Epoxysqualene + [Oxidized NADPH---hemoprotein reductase] + H2O (R02874, EC 1.14.14.17). Catalysed by squalene monooxygenase: SQLE (129203385).
Step 4: (S)-2,3-Epoxysqualene <=> Lanosterol. Reaction R03199.
Step 5: Lanosterol <=> 4,4-Dimethyl-5alpha-cholesta-8,14,24-trien-3beta-ol. Lanosterol + 3 [Reduced NADPH---hemoprotein reductase] + 3 Oxygen <=> 4,4-Dimethyl-5alpha-cholesta-8,14,24-trien-3beta-ol + Formate + 3 [Oxidized NADPH---hemoprotein reductase] + 4 H2O (R05640, EC 1.14.14.154). Catalysed by sterol 14alpha-demethylase: 129203370.
Step 6: 4,4-Dimethyl-5alpha-cholesta-8,14,24-trien-3beta-ol <=> 14-Demethyllanosterol. 14-Demethyllanosterol + NADP+ <=> 4,4-Dimethyl-5alpha-cholesta-8,14,24-trien-3beta-ol + NADPH + H+ (R05639, EC 1.3.1.70). Catalysed by Delta14-sterol reductase (lamin-B receptor): LBR (129204177).
Step 7: 14-Demethyllanosterol <=> 4alpha-Methylzymosterol-4-carboxylate. 14-Demethyllanosterol + 6 Ferrocytochrome b5 + 3 Oxygen + 6 H+ <=> 4alpha-Methylzymosterol-4-carboxylate + 6 Ferricytochrome b5 + 4 H2O (R07509, EC 1.14.18.9). Catalysed by methylsterol monooxygenase: MSMO1 (129205791).
Step 8: 4alpha-Methylzymosterol-4-carboxylate <=> 3-Keto-4-methylzymosterol. 4alpha-Methylzymosterol-4-carboxylate + NADP+ <=> 3-Keto-4-methylzymosterol + NADPH + H+ + CO2 (R07494, EC 1.1.1.170). Catalysed by sterol-4alpha-carboxylate 3-dehydrogenase (decarboxylating): NSDHL (129211986).
Step 9: 3-Keto-4-methylzymosterol <=> 4alpha-Methylzymosterol. 3-Keto-4-methylzymosterol + NADPH + H+ <=> 4alpha-Methylzymosterol + NADP+ (R07495, EC 1.1.1.270). Catalysed by 17beta-estradiol 17-dehydrogenase / 3beta-hydroxysteroid 3-dehydrogenase: HSD17B7 (129209654).
Step 10: 4alpha-Methylzymosterol <=> 4alpha-Carboxy-5alpha-cholesta-8,24-dien-3beta-ol. 4alpha-Methylzymosterol + 6 Ferrocytochrome b5 + 3 Oxygen + 6 H+ <=> 4alpha-Carboxy-5alpha-cholesta-8,24-dien-3beta-ol + 6 Ferricytochrome b5 + 4 H2O (R12403, EC 1.14.18.9). Catalysed by methylsterol monooxygenase: MSMO1.
Step 11: 4alpha-Carboxy-5alpha-cholesta-8,24-dien-3beta-ol <=> Zymosterone. 4alpha-Carboxy-5alpha-cholesta-8,24-dien-3beta-ol + NADP+ <=> Zymosterone + NADPH + H+ + CO2 (R12404, EC 1.1.1.170). Catalysed by sterol-4alpha-carboxylate 3-dehydrogenase (decarboxylating): NSDHL.
Step 12: Zymosterone <=> Zymosterol. Zymosterone + NADPH + H+ <=> Zymosterol + NADP+ (R12405, EC 1.1.1.270). Catalysed by 17beta-estradiol 17-dehydrogenase / 3beta-hydroxysteroid 3-dehydrogenase: HSD17B7.
Step 13: Zymosterol <=> 5alpha-Cholest-8-en-3beta-ol. Zymosterol + NADPH + H+ <=> 5alpha-Cholest-8-en-3beta-ol + NADP+ (R07498, EC 1.3.1.72). Catalysed by Delta24-sterol reductase: DHCR24 (129209588).
Step 14: 5alpha-Cholest-8-en-3beta-ol <=> Lathosterol. Lathosterol <=> 5alpha-Cholest-8-en-3beta-ol (R03353, EC 5.3.3.5). Catalysed by cholestenol Delta-isomerase: EBP (129198939).
Step 15: Lathosterol <=> 7-Dehydrocholesterol. Lathosterol + 2 Ferrocytochrome b5 + Oxygen + 2 H+ <=> 7-Dehydrocholesterol + 2 Ferricytochrome b5 + 2 H2O (R07215, EC 1.14.19.20). Catalysed by Delta7-sterol 5-desaturase: SC5D (129196078).
